One subsystem of AGORA2 Hafnia alvei ATCC 51873, a genome-scale metabolic model of Hafnia alvei ATCC 51873, version 2.01: 18 reactions and 8 genes.
Reactions are grouped by the subsystem they have in other AGORA2 strains.

1. Hydrolysis of L-alanyl-L-aspartate, EC 3.4.11.23
   L-alanyl-L-aspartate + Water ⇌ L-alanine + L-aspartate  (cytoplasm)
   Genes: g.23113.CDS.2932 or g.23113.CDS.3107 or g.23113.CDS.4026 or g.23113.CDS.1209 or g.23113.CDS.3608 or g.23113.CDS.3088 or g.23113.CDS.2512 or g.23113.CDS.2366
   MetaNetX MNXR63966

2. Hydrolysis of L-alanyl-L-glutamine, EC 3.4.11.23
   L-alanyl-L-glutamine + Water ⇌ L-alanine + L-glutamine  (cytoplasm)
   Genes: g.23113.CDS.2932 or g.23113.CDS.3107 or g.23113.CDS.4026 or g.23113.CDS.1209 or g.23113.CDS.3608 or g.23113.CDS.3088 or g.23113.CDS.2512 or g.23113.CDS.2366
   MetaNetX MNXR63967

3. Hydrolysis of L-alanyl-L-glutamate, EC 3.4.11.23
   L-alanyl-L-glutamate + Water ⇌ L-alanine + L-glutamate  (cytoplasm)
   Genes: g.23113.CDS.2932 or g.23113.CDS.4026 or g.23113.CDS.3107 or g.23113.CDS.1209 or g.23113.CDS.3608 or g.23113.CDS.3088 or g.23113.CDS.2512 or g.23113.CDS.2366
   MetaNetX MNXR46338

4. Hydrolysis of L-alanylglycine, EC 3.4.11.23
   L-alanylglycine + Water ⇌ L-alanine + Glycine  (cytoplasm)
   Genes: g.23113.CDS.2932 or g.23113.CDS.4026 or g.23113.CDS.3107 or g.23113.CDS.1209 or g.23113.CDS.3608 or g.23113.CDS.3088 or g.23113.CDS.2512 or g.23113.CDS.2366
   MetaNetX MNXR63968

5. Hydrolysis of L-alanyl-L-histidine, EC 3.4.11.23
   L-alanyl-L-histidine + Water ⇌ L-alanine + L-histidine  (cytoplasm)
   Genes: g.23113.CDS.2932 or g.23113.CDS.4026 or g.23113.CDS.3107 or g.23113.CDS.1209 or g.23113.CDS.3608 or g.23113.CDS.3088 or g.23113.CDS.2512 or g.23113.CDS.2366
   MetaNetX MNXR63969

6. Hydrolysis of L-alanyl-L-leucine, EC 3.4.11.23
   L-alanyl-L-leucine + Water ⇌ L-alanine + L-leucine  (cytoplasm)
   Genes: g.23113.CDS.2932 or g.23113.CDS.3107 or g.23113.CDS.4026 or g.23113.CDS.1209 or g.23113.CDS.3608 or g.23113.CDS.3088 or g.23113.CDS.2512 or g.23113.CDS.2366
   MetaNetX MNXR14387

7. Hydrolysis of L-alanyl-L-threonine, EC 3.4.11.23
   L-alanyl-L-threonine + Water ⇌ L-alanine + L-threonine  (cytoplasm)
   Genes: g.23113.CDS.2932 or g.23113.CDS.3107 or g.23113.CDS.4026 or g.23113.CDS.1209 or g.23113.CDS.3608 or g.23113.CDS.3088 or g.23113.CDS.2512 or g.23113.CDS.2366
   MetaNetX MNXR80879

8. Hydrolysis of L-methionyl-L-alanine, EC 3.4.11.23
   Water + L-methionyl-L-alanine ⇌ L-alanine + L-methionine  (cytoplasm)
   Genes: g.23113.CDS.2932 or g.23113.CDS.4026 or g.23113.CDS.3107 or g.23113.CDS.1209 or g.23113.CDS.3608 or g.23113.CDS.3088 or g.23113.CDS.2512 or g.23113.CDS.2366
   MetaNetX MNXR80876

9. Hydrolysis of Glycyl-L-methionine, EC 3.4.11.23
   Glycyl-L-methionine + Water ⇌ Glycine + L-methionine  (cytoplasm)
   Genes: g.23113.CDS.2932 or g.23113.CDS.3107 or g.23113.CDS.4026 or g.23113.CDS.1209 or g.23113.CDS.3608 or g.23113.CDS.3088 or g.23113.CDS.2512 or g.23113.CDS.2366
   MetaNetX MNXR63965

10. Hydrolysis of Glycyl-L-asparagine, EC 3.4.11.23
   Glycyl-L-asparagine + Water ⇌ L-asparagine + Glycine  (cytoplasm)
   Genes: g.23113.CDS.2932 or g.23113.CDS.4026 or g.23113.CDS.3107 or g.23113.CDS.1209 or g.23113.CDS.3608 or g.23113.CDS.3088 or g.23113.CDS.2512 or g.23113.CDS.2366
   MetaNetX MNXR63971

11. Hydrolysis of Glycyl-L-aspartate, EC 3.4.11.23
   Glycyl-L-aspartate + Water ⇌ L-aspartate + Glycine  (cytoplasm)
   Genes: g.23113.CDS.2932 or g.23113.CDS.4026 or g.23113.CDS.3107 or g.23113.CDS.1209 or g.23113.CDS.3608 or g.23113.CDS.3088 or g.23113.CDS.2512 or g.23113.CDS.2366
   MetaNetX MNXR63975

12. Hydrolysis of Glycyl-L-glutamine, EC 3.4.11.23
   Glycyl-L-glutamine + Water ⇌ L-glutamine + Glycine  (cytoplasm)
   Genes: g.23113.CDS.2932 or g.23113.CDS.3107 or g.23113.CDS.4026 or g.23113.CDS.1209 or g.23113.CDS.3608 or g.23113.CDS.3088 or g.23113.CDS.2512 or g.23113.CDS.2366
   MetaNetX MNXR63972

13. Hydrolysis of Glycyl-L-glutamate, EC 3.4.11.23
   Glycyl-L-glutamate + Water ⇌ L-glutamate + Glycine  (cytoplasm)
   Genes: g.23113.CDS.2932 or g.23113.CDS.3107 or g.23113.CDS.4026 or g.23113.CDS.1209 or g.23113.CDS.3608 or g.23113.CDS.3088 or g.23113.CDS.2512 or g.23113.CDS.2366
   MetaNetX MNXR63973

14. Hydrolysis of Glycylleucine, EC 3.4.11.2
   Glycylleucine + Water ⇌ Glycine + L-leucine  (cytoplasm)
   Genes: g.23113.CDS.2932 or g.23113.CDS.3107 or g.23113.CDS.4026 or g.23113.CDS.1209 or g.23113.CDS.3608 or g.23113.CDS.3088 or g.23113.CDS.2512 or g.23113.CDS.2366
   MetaNetX MNXR100349

15. Hydrolysis of Glycylphenylalanine, EC 3.4.11.2
   Glycylphenylalanine + Water ⇌ Glycine + L-phenylalanine  (cytoplasm)
   Genes: g.23113.CDS.2932 or g.23113.CDS.4026 or g.23113.CDS.3107 or g.23113.CDS.1209 or g.23113.CDS.3608 or g.23113.CDS.3088 or g.23113.CDS.2512 or g.23113.CDS.2366
   MetaNetX MNXR100357

16. Hydrolysis of Prolylglycine, EC 3.4.13.18
   Glycylproline + Water ⇌ Glycine + L-proline  (cytoplasm)
   Genes: g.23113.CDS.2932 or g.23113.CDS.3107 or g.23113.CDS.4026 or g.23113.CDS.1209 or g.23113.CDS.3608 or g.23113.CDS.3088 or g.23113.CDS.2512 or g.23113.CDS.2366
   MetaNetX MNXR100360

17. Hydrolysis of Glycyl-L-tyrosine, EC 3.4.11.23
   Glycyl-L-tyrosine + Water ⇌ Glycine + L-tyrosine  (cytoplasm)
   Genes: g.23113.CDS.2932 or g.23113.CDS.4026 or g.23113.CDS.3107 or g.23113.CDS.1209 or g.23113.CDS.3608 or g.23113.CDS.3088 or g.23113.CDS.2512 or g.23113.CDS.2366
   MetaNetX MNXR29607

18. Gly-Cys aminopeptidase
   Gly-Cys + Water → L-cysteine + Glycine  (cytoplasm)
   Genes: g.23113.CDS.2932 or g.23113.CDS.4026 or g.23113.CDS.3107 or g.23113.CDS.1209 or g.23113.CDS.3608 or g.23113.CDS.3088 or g.23113.CDS.2512 or g.23113.CDS.2366
   MetaNetX MNXR29604

Genes: g.23113.CDS.2932, g.23113.CDS.3107, g.23113.CDS.4026, g.23113.CDS.1209, g.23113.CDS.3608, g.23113.CDS.3088, g.23113.CDS.2512, g.23113.CDS.2366

Subsystem: Peptide metabolism